One subsystem of S_parasanguinis (behzadk/ParaGEM), a genome-scale metabolic model of an organism or community that the file does not name: 6 reactions and 3 genes.
The model file names no subsystems; reactions are grouped by the subsystem or pathway that their identifiers have in BiGG, VMH, KEGG or MetaCyc, so a group may be only a fragment of its pathway.

reaction | equation | compartment | EC | gene rule | PMID
Mevalonate kinase  atp | ATP + R Mevalonate => ADP + H+ + R 5 Phosphomevalonate | cytosol | 2.7.1.36 | AEH56265_1 | -
Phosphomevalonate kinase | ATP + R 5 Phosphomevalonate => ADP + R 5 Diphosphomevalonate | cytosol | 2.7.4.2 | AEH56263_1 | -
Diphosphomevalonate decarboxylase | ATP + R 5 Diphosphomevalonate => ADP + CO2 + Isopentenyl diphosphate + Phosphate | cytosol | 4.1.1.33 | AEH56264_1 | -
Mevalonate kinase  ctp | CTP + R Mevalonate => CDP + H+ + R 5 Phosphomevalonate | cytosol | 2.7.1.36 | AEH56265_1 | -
Mevalonate kinase  gtp | GTP + R Mevalonate => GDP + H+ + R 5 Phosphomevalonate | cytosol | 2.7.1.36 | AEH56265_1 | -
Mevalonate kinase  utp | UTP + R Mevalonate => H+ + UDP + R 5 Phosphomevalonate | cytosol | 2.7.1.36 | AEH56265_1 | -

Genes: AEH56264_1, AEH56265_1, AEH56263_1

Subsystem: Sterol Biosynthesis